One subsystem of bin14_IDBA_re-assembly_contigs.fa_assembly.RAST.mdl (vicru93/Community-scale-metabolic-modelling-in-AD), a genome-scale metabolic model of an organism or community that the file does not name: 46 reactions and 67 genes.
The model file names no subsystems; reactions are grouped by the subsystem or pathway that their identifiers have in BiGG, VMH, KEGG or MetaCyc, so a group may be only a fragment of its pathway.

1. ATP:CMP phosphotransferase, EC 2.7.4.14, 2.7.4.25
   ATP + CMP + H+ ⇌ ADP + CDP  (cytosol)
   Genes: bin14_IDBA_re-assembly_contigs.fa_assembly.RAST.CDS.400_mRNA and bin14_IDBA_re-assembly_contigs.fa_assembly.RAST.CDS.2_mRNA and bin14_IDBA_re-assembly_contigs.fa_assembly.RAST.CDS.400 and bin14_IDBA_re-assembly_contigs.fa_assembly.RAST.CDS.2
   Rhea 11601, 11603; KEGG R00512; MetaNetX MNXR97047

2. ATP:CDP phosphotransferase, EC 2.7.4.6
   ATP + CDP ⇌ ADP + CTP  (cytosol)
   Genes: bin14_IDBA_re-assembly_contigs.fa_assembly.RAST.CDS.822 and bin14_IDBA_re-assembly_contigs.fa_assembly.RAST.CDS.822_mRNA
   Rhea 25238, 25240; KEGG R00570; MetaNetX MNXR101936

3. CTP diphosphohydrolase (diphosphate-forming), EC 3.6.1.65, 3.6.1.8, 3.6.1.-
   H2O + CTP → PPi + CMP + 2 H+  (cytosol)
   Genes: bin14_IDBA_re-assembly_contigs.fa_assembly.RAST.CDS.845 and bin14_IDBA_re-assembly_contigs.fa_assembly.RAST.CDS.845_mRNA
   Rhea 27765, 27763; KEGG R00515; MetaNetX MNXR102053

4. 2'-Deoxycytidine diphosphate:oxidized-thioredoxin 2'-oxidoreductase, EC 1.17.4.1
   CDP + trdrd → H2O + dCDP + trdox  (cytosol)
   Rhea 28040, 28041; KEGG R02024; MetaNetX MNXR104064

5. ATP:dCDP phosphotransferase, EC 2.7.4.6
   ATP + dCDP ⇌ ADP + dCTP  (cytosol)
   Genes: bin14_IDBA_re-assembly_contigs.fa_assembly.RAST.CDS.822 and bin14_IDBA_re-assembly_contigs.fa_assembly.RAST.CDS.822_mRNA
   Rhea 27679, 27681; KEGG R02326; MetaNetX MNXR101939

6. dCTP:cytidine 5'-phosphotransferase, EC 2.7.1.48
   dCTP + Cytidine ⇌ CMP + H+ + dCDP  (cytosol)
   Genes: bin14_IDBA_re-assembly_contigs.fa_assembly.RAST.CDS.1506 and bin14_IDBA_re-assembly_contigs.fa_assembly.RAST.CDS.1506_mRNA
   KEGG R02371; MetaNetX MNXR97200

7. ATP:dCMP phosphotransferase, EC 2.7.4.14, 2.7.4.25
   ATP + H+ + dCMP ⇌ ADP + dCDP  (cytosol)
   Genes: bin14_IDBA_re-assembly_contigs.fa_assembly.RAST.CDS.400_mRNA and bin14_IDBA_re-assembly_contigs.fa_assembly.RAST.CDS.2_mRNA and bin14_IDBA_re-assembly_contigs.fa_assembly.RAST.CDS.400 and bin14_IDBA_re-assembly_contigs.fa_assembly.RAST.CDS.2
   Rhea 25097, 25095; KEGG R01665; MetaNetX MNXR97053

8. dCTP:uridine 5'-phosphotransferase, EC 2.7.1.48
   Uridine + dCTP ⇌ H+ + UMP + dCDP  (cytosol)
   Genes: bin14_IDBA_re-assembly_contigs.fa_assembly.RAST.CDS.1506 and bin14_IDBA_re-assembly_contigs.fa_assembly.RAST.CDS.1506_mRNA
   KEGG R02327; MetaNetX MNXR97206

9. dATP:uridine 5'-phosphotransferase, EC 2.7.1.48
   dATP + Uridine ⇌ H+ + UMP + dADP  (cytosol)
   Genes: bin14_IDBA_re-assembly_contigs.fa_assembly.RAST.CDS.1506 and bin14_IDBA_re-assembly_contigs.fa_assembly.RAST.CDS.1506_mRNA
   KEGG R01549; MetaNetX MNXR97177

10. Uridine 5'-monophosphate phosphohydrolase, EC 3.1.3.5
   H2O + UMP → Phosphate + Uridine  (cytosol)
   Genes: (bin14_IDBA_re-assembly_contigs.fa_assembly.RAST.CDS.1255 and bin14_IDBA_re-assembly_contigs.fa_assembly.RAST.CDS.1255_mRNA) or (bin14_IDBA_re-assembly_contigs.fa_assembly.RAST.CDS.1699 and bin14_IDBA_re-assembly_contigs.fa_assembly.RAST.CDS.1699_mRNA)
   Rhea 29362; KEGG R00963; MetaNetX MNXR102032

11. dTTP:uridine 5'-phosphotransferase, EC 2.7.1.48
   Uridine + TTP → H+ + UMP + dTDP  (cytosol)
   Genes: bin14_IDBA_re-assembly_contigs.fa_assembly.RAST.CDS.1506 and bin14_IDBA_re-assembly_contigs.fa_assembly.RAST.CDS.1506_mRNA
   KEGG R02097; MetaNetX MNXR141920, MNXR97811

12. dGTP:uridine 5'-phosphotransferase, EC 2.7.1.48
   dGTP + Uridine ⇌ H+ + UMP + dGDP  (cytosol)
   Genes: bin14_IDBA_re-assembly_contigs.fa_assembly.RAST.CDS.1506 and bin14_IDBA_re-assembly_contigs.fa_assembly.RAST.CDS.1506_mRNA
   KEGG R01880; MetaNetX MNXR97351

13. ATP:UMP phosphotransferase, EC 2.7.4.14, 2.7.4.22, 2.7.4.4
   ATP + H+ + UMP ⇌ ADP + UDP  (cytosol)
   Genes: bin14_IDBA_re-assembly_contigs.fa_assembly.RAST.CDS.8
   Rhea 24401, 24403; KEGG R00158; MetaNetX MNXR105118

14. dUTP:uridine 5'-phosphotransferase, EC 2.7.1.48
   Uridine + dUTP ⇌ H+ + UMP + dUDP  (cytosol)
   Genes: bin14_IDBA_re-assembly_contigs.fa_assembly.RAST.CDS.1506 and bin14_IDBA_re-assembly_contigs.fa_assembly.RAST.CDS.1506_mRNA
   KEGG R02332; MetaNetX MNXR97823

15. dUTP:cytidine 5'-phosphotransferase, EC 2.7.1.48
   dUTP + Cytidine ⇌ CMP + H+ + dUDP  (cytosol)
   Genes: bin14_IDBA_re-assembly_contigs.fa_assembly.RAST.CDS.1506 and bin14_IDBA_re-assembly_contigs.fa_assembly.RAST.CDS.1506_mRNA
   KEGG R02372; MetaNetX MNXR97821

16. ATP:dUDP phosphotransferase, EC 2.7.4.6
   ATP + dUDP ⇌ ADP + dUTP  (cytosol)
   Genes: bin14_IDBA_re-assembly_contigs.fa_assembly.RAST.CDS.822 and bin14_IDBA_re-assembly_contigs.fa_assembly.RAST.CDS.822_mRNA
   Rhea 28585, 28583; KEGG R02331; MetaNetX MNXR101938

17. dGTP:cytidine 5'-phosphotransferase, EC 2.7.1.48
   dGTP + Cytidine ⇌ CMP + H+ + dGDP  (cytosol)
   Genes: bin14_IDBA_re-assembly_contigs.fa_assembly.RAST.CDS.1506 and bin14_IDBA_re-assembly_contigs.fa_assembly.RAST.CDS.1506_mRNA
   KEGG R02091; MetaNetX MNXR97326

18. ATP:dTDP phosphotransferase, EC 2.7.4.6
   ATP + dTDP ⇌ ADP + TTP  (cytosol)
   Genes: bin14_IDBA_re-assembly_contigs.fa_assembly.RAST.CDS.822 and bin14_IDBA_re-assembly_contigs.fa_assembly.RAST.CDS.822_mRNA
   Rhea 27685, 27683; KEGG R02093; MetaNetX MNXR141917, MNXR101937

19. dTTP:cytidine 5'-phosphotransferase, EC 2.7.1.48
   TTP + Cytidine → CMP + H+ + dTDP  (cytosol)
   Genes: bin14_IDBA_re-assembly_contigs.fa_assembly.RAST.CDS.1506 and bin14_IDBA_re-assembly_contigs.fa_assembly.RAST.CDS.1506_mRNA
   KEGG R02096; MetaNetX MNXR97808, MNXR141919

20. UTP:uridine 5'-phosphotransferase, EC 2.7.1.48
   UTP + Uridine → UDP + H+ + UMP  (cytosol)
   Genes: bin14_IDBA_re-assembly_contigs.fa_assembly.RAST.CDS.1506 and bin14_IDBA_re-assembly_contigs.fa_assembly.RAST.CDS.1506_mRNA
   KEGG R00967; MetaNetX MNXR105177

21. dATP:cytidine 5'-phosphotransferase, EC 2.7.1.48
   dATP + Cytidine ⇌ CMP + H+ + dADP  (cytosol)
   Genes: bin14_IDBA_re-assembly_contigs.fa_assembly.RAST.CDS.1506 and bin14_IDBA_re-assembly_contigs.fa_assembly.RAST.CDS.1506_mRNA
   KEGG R01548; MetaNetX MNXR97172

22. NADPH:oxidized-thioredoxin oxidoreductase, EC 1.6.4.5, 1.8.1.9
   NADPH + H+ + trdox ⇌ NADP + trdrd  (cytosol)
   Genes: bin14_IDBA_re-assembly_contigs.fa_assembly.RAST.CDS.1719_mRNA and bin14_IDBA_re-assembly_contigs.fa_assembly.RAST.CDS.1719 and bin14_IDBA_re-assembly_contigs.fa_assembly.RAST.CDS.1788_mRNA and bin14_IDBA_re-assembly_contigs.fa_assembly.RAST.CDS.1788
   Rhea 20348; KEGG R02016; MetaNetX MNXR104766

23. ATP:2'-deoxy-5-hydroxymethylcytidine-5'-diphosphate phosphotransferase, EC 2.7.4.6
   ATP + 2'-Deoxy-5-hydroxymethylcytidine-5'-diphosphate → ADP + 2'-Deoxy-5-hydroxymethylcytidine-5'-triphosphate  (cytosol)
   Genes: bin14_IDBA_re-assembly_contigs.fa_assembly.RAST.CDS.822 and bin14_IDBA_re-assembly_contigs.fa_assembly.RAST.CDS.822_mRNA
   KEGG R00139; MetaNetX MNXR106405

24. 2'-Deoxycytidine 5'-monophosphate phosphohydrolase, EC 3.1.3.5, 3.1.3.-
   H2O + dCMP → Phosphate + Deoxycytidine  (cytosol)
   Genes: (bin14_IDBA_re-assembly_contigs.fa_assembly.RAST.CDS.1255 and bin14_IDBA_re-assembly_contigs.fa_assembly.RAST.CDS.1255_mRNA) or (bin14_IDBA_re-assembly_contigs.fa_assembly.RAST.CDS.1699 and bin14_IDBA_re-assembly_contigs.fa_assembly.RAST.CDS.1699_mRNA)
   Rhea 29366, 29364; KEGG R01664; MetaNetX MNXR102033

25. Deoxycytidine aminohydrolase, EC 3.5.4.5, 3.5.4.14
   H2O + H+ + Deoxycytidine → NH3 + Deoxyuridine  (cytosol)
   Genes: bin14_IDBA_re-assembly_contigs.fa_assembly.RAST.CDS.422 and bin14_IDBA_re-assembly_contigs.fa_assembly.RAST.CDS.422_mRNA
   Rhea 13436, 13434; KEGG R02485; MetaNetX MNXR97207

26. ATP:deoxyuridine 5'-phosphotransferase, EC 2.7.1.21
   ATP + Deoxyuridine → ADP + H+ + dUMP  (cytosol)
   Genes: bin14_IDBA_re-assembly_contigs.fa_assembly.RAST.CDS.488 and bin14_IDBA_re-assembly_contigs.fa_assembly.RAST.CDS.488_mRNA
   Rhea 28209, 28207; KEGG R02099; MetaNetX MNXR97817

27. 2'-Deoxyuridine 5'-monophosphate phosphohydrolase, EC 3.1.3.5
   H2O + dUMP → Phosphate + Deoxyuridine  (cytosol)
   Genes: (bin14_IDBA_re-assembly_contigs.fa_assembly.RAST.CDS.1255 and bin14_IDBA_re-assembly_contigs.fa_assembly.RAST.CDS.1255_mRNA) or (bin14_IDBA_re-assembly_contigs.fa_assembly.RAST.CDS.1699 and bin14_IDBA_re-assembly_contigs.fa_assembly.RAST.CDS.1699_mRNA)
   Rhea 29358; KEGG R02102; MetaNetX MNXR102028

28. deoxyuridine:orthophosphate 2-deoxy-D-ribosyltransferase, EC 2.4.2.1, 2.4.2.3, 2.4.2.23, 2.4.2.4
   Phosphate + Deoxyuridine ⇌ Uracil + deoxyribose-1-phosphate  (cytosol)
   Genes: bin14_IDBA_re-assembly_contigs.fa_assembly.RAST.CDS.1153_mRNA and bin14_IDBA_re-assembly_contigs.fa_assembly.RAST.CDS.1153 and bin14_IDBA_re-assembly_contigs.fa_assembly.RAST.CDS.26 and bin14_IDBA_re-assembly_contigs.fa_assembly.RAST.CDS.26_mRNA
   Rhea 22827; KEGG R02484; MetaNetX MNXR138258, MNXR97818

29. UMP:diphosphate phospho-alpha-D-ribosyltransferase, EC 2.4.2.9
   Uracil + PRPP → PPi + H+ + UMP  (cytosol)
   Genes: bin14_IDBA_re-assembly_contigs.fa_assembly.RAST.CDS.30 and bin14_IDBA_re-assembly_contigs.fa_assembly.RAST.CDS.30_mRNA and bin14_IDBA_re-assembly_contigs.fa_assembly.RAST.CDS.888_mRNA and bin14_IDBA_re-assembly_contigs.fa_assembly.RAST.CDS.888
   Rhea 13020; KEGG R00966; MetaNetX MNXR105142

30. 5,10-Methylenetetrahydrofolate:dUMP C-methyltransferase, EC 2.1.1.45
   5-10-Methylenetetrahydrofolate + dUMP → dTMP + Dihydrofolate  (cytosol)
   Genes: bin14_IDBA_re-assembly_contigs.fa_assembly.RAST.CDS.858_mRNA and bin14_IDBA_re-assembly_contigs.fa_assembly.RAST.CDS.858
   Rhea 12107, 12105; KEGG R02101; MetaNetX MNXR141921, MNXR104889

31. Thymidylate 5'-phosphohydrolase, EC 3.1.3.5, 3.1.3.35
   H2O + dTMP → Phosphate + Thymidine  (cytosol)
   Genes: (bin14_IDBA_re-assembly_contigs.fa_assembly.RAST.CDS.1255 and bin14_IDBA_re-assembly_contigs.fa_assembly.RAST.CDS.1255_mRNA) or (bin14_IDBA_re-assembly_contigs.fa_assembly.RAST.CDS.1699 and bin14_IDBA_re-assembly_contigs.fa_assembly.RAST.CDS.1699_mRNA)
   Rhea 11083; KEGG R01569; MetaNetX MNXR102035

32. ATP:thymidine 5'-phosphotransferase, EC 2.7.1.21
   ATP + Thymidine → ADP + H+ + dTMP  (cytosol)
   Genes: bin14_IDBA_re-assembly_contigs.fa_assembly.RAST.CDS.488 and bin14_IDBA_re-assembly_contigs.fa_assembly.RAST.CDS.488_mRNA
   Rhea 19130, 19132; KEGG R01567; MetaNetX MNXR104885

33. ATP:dTMP phosphotransferase, EC 2.7.4.12, 2.7.4.9, 2.7.4.13
   ATP + H+ + dTMP → ADP + dTDP  (cytosol)
   Rhea 13520, 13518; KEGG R02094; MetaNetX MNXR97804

34. dCMP aminohydrolase, EC 3.5.4.12
   H2O + H+ + dCMP → NH3 + dUMP  (cytosol)
   Genes: bin14_IDBA_re-assembly_contigs.fa_assembly.RAST.CDS.186 and bin14_IDBA_re-assembly_contigs.fa_assembly.RAST.CDS.186_mRNA and bin14_IDBA_re-assembly_contigs.fa_assembly.RAST.CDS.1239_mRNA and bin14_IDBA_re-assembly_contigs.fa_assembly.RAST.CDS.1239
   Rhea 22925, 22927; KEGG R01663; MetaNetX MNXR97185

35. (S)-Dihydroorotate amidohydrolase, EC 3.5.2.3
   H2O + S-Dihydroorotate ⇌ H+ + N-Carbamoyl-L-aspartate  (cytosol)
   Genes: bin14_IDBA_re-assembly_contigs.fa_assembly.RAST.CDS.851_mRNA and bin14_IDBA_re-assembly_contigs.fa_assembly.RAST.CDS.851
   Rhea 24299; KEGG R01993; MetaNetX MNXR97428

36. Cytidine-5'-monophosphate phosphohydrolase, EC 3.1.3.5, 3.1.3.91
   H2O + CMP → Phosphate + Cytidine  (cytosol)
   Genes: (bin14_IDBA_re-assembly_contigs.fa_assembly.RAST.CDS.1255 and bin14_IDBA_re-assembly_contigs.fa_assembly.RAST.CDS.1255_mRNA) or (bin14_IDBA_re-assembly_contigs.fa_assembly.RAST.CDS.1699 and bin14_IDBA_re-assembly_contigs.fa_assembly.RAST.CDS.1699_mRNA)
   Rhea 29370, 29368; KEGG R00511; MetaNetX MNXR102034

37. Cytidine aminohydrolase, EC 3.5.4.5
   H2O + H+ + Cytidine → NH3 + Uridine  (cytosol)
   Genes: bin14_IDBA_re-assembly_contigs.fa_assembly.RAST.CDS.422 and bin14_IDBA_re-assembly_contigs.fa_assembly.RAST.CDS.422_mRNA
   Rhea 16070, 16072; KEGG R01878; MetaNetX MNXR97039

38. hydrogen-carbonate:L-glutamine amido-ligase (ADP-forming, carbamate-phosphorylating), EC 6.3.5.5
   H2O + 2 ATP + L-Glutamine + H2CO3 → 2 ADP + Phosphate + L-Glutamate + 2 H+ + Carbamoylphosphate  (cytosol)
   Genes: bin14_IDBA_re-assembly_contigs.fa_assembly.RAST.CDS.1497_mRNA and bin14_IDBA_re-assembly_contigs.fa_assembly.RAST.CDS.1740_mRNA and bin14_IDBA_re-assembly_contigs.fa_assembly.RAST.CDS.931_mRNA and bin14_IDBA_re-assembly_contigs.fa_assembly.RAST.CDS.1740 and bin14_IDBA_re-assembly_contigs.fa_assembly.RAST.CDS.1876_mRNA and bin14_IDBA_re-assembly_contigs.fa_assembly.RAST.CDS.1875_mRNA and bin14_IDBA_re-assembly_contigs.fa_assembly.RAST.CDS.1875 and bin14_IDBA_re-assembly_contigs.fa_assembly.RAST.CDS.1497 and bin14_IDBA_re-assembly_contigs.fa_assembly.RAST.CDS.1843 and bin14_IDBA_re-assembly_contigs.fa_assembly.RAST.CDS.227 and bin14_IDBA_re-assembly_contigs.fa_assembly.RAST.CDS.227_mRNA and bin14_IDBA_re-assembly_contigs.fa_assembly.RAST.CDS.1843_mRNA and bin14_IDBA_re-assembly_contigs.fa_assembly.RAST.CDS.931 and bin14_IDBA_re-assembly_contigs.fa_assembly.RAST.CDS.1876
   Rhea 18636, 18634; KEGG R00575; MetaNetX MNXR96485

39. Carbamoyl-phosphate:L-aspartate carbamoyltransferase, EC 2.1.3.2
   L-Aspartate + Carbamoylphosphate → Phosphate + H+ + N-Carbamoyl-L-aspartate  (cytosol)
   Genes: (bin14_IDBA_re-assembly_contigs.fa_assembly.RAST.CDS.885 and bin14_IDBA_re-assembly_contigs.fa_assembly.RAST.CDS.885_mRNA) or (bin14_IDBA_re-assembly_contigs.fa_assembly.RAST.CDS.884_mRNA and bin14_IDBA_re-assembly_contigs.fa_assembly.RAST.CDS.884)
   Rhea 20016; KEGG R01397; MetaNetX MNXR96080

40. (S)-dihydroorotate:NAD+ oxidoreductase, EC 1.3.1.14, 1.3.3.2
   NAD + S-Dihydroorotate ⇌ NADH + H+ + Orotate  (cytosol)
   Genes: (bin14_IDBA_re-assembly_contigs.fa_assembly.RAST.CDS.353 and bin14_IDBA_re-assembly_contigs.fa_assembly.RAST.CDS.353_mRNA) or (bin14_IDBA_re-assembly_contigs.fa_assembly.RAST.CDS.354 and bin14_IDBA_re-assembly_contigs.fa_assembly.RAST.CDS.354_mRNA)
   Rhea 13516; KEGG R01869; MetaNetX MNXR97424

41. Orotidine-5'-phosphate:diphosphate phospho-alpha-D-ribosyl-transferase, EC 2.4.2.10
   PRPP + Orotate → PPi + H+ + Orotidylic acid  (cytosol)
   Genes: bin14_IDBA_re-assembly_contigs.fa_assembly.RAST.CDS.295_mRNA and bin14_IDBA_re-assembly_contigs.fa_assembly.RAST.CDS.295
   Rhea 10383; KEGG R01870; MetaNetX MNXR102231

42. orotidine-5'-phosphate carboxy-lyase (UMP-forming), EC 4.1.1.23
   H+ + Orotidylic acid → CO2 + UMP  (cytosol)
   Genes: bin14_IDBA_re-assembly_contigs.fa_assembly.RAST.CDS.687 and bin14_IDBA_re-assembly_contigs.fa_assembly.RAST.CDS.687_mRNA
   Rhea 11597, 11599; KEGG R00965; MetaNetX MNXR102190

43. ATP:UDP phosphotransferase, EC 2.7.4.6
   ATP + UDP ⇌ ADP + UTP  (cytosol)
   Genes: bin14_IDBA_re-assembly_contigs.fa_assembly.RAST.CDS.822 and bin14_IDBA_re-assembly_contigs.fa_assembly.RAST.CDS.822_mRNA
   Rhea 25101, 25099; KEGG R00156; MetaNetX MNXR101935

44. Uridine triphosphate pyrophosphohydrolase, EC 3.6.1.8, 3.6.1.19
   H2O + UTP → PPi + 2 H+ + UMP  (cytosol)
   Genes: bin14_IDBA_re-assembly_contigs.fa_assembly.RAST.CDS.845 and bin14_IDBA_re-assembly_contigs.fa_assembly.RAST.CDS.845_mRNA
   Rhea 29398, 29396; KEGG R00662; MetaNetX MNXR102055

45. UTP:L-glutamine amido-ligase (ADP-forming), EC 6.3.4.2
   H2O + ATP + L-Glutamine + UTP → ADP + Phosphate + L-Glutamate + CTP + 2 H+  (cytosol)
   Genes: bin14_IDBA_re-assembly_contigs.fa_assembly.RAST.CDS.273 and bin14_IDBA_re-assembly_contigs.fa_assembly.RAST.CDS.273_mRNA
   Rhea 26427, 26429; KEGG R00573; MetaNetX MNXR96945

46. UTP:ammonia ligase(ADP-forming), EC 6.3.4.2
   ATP + NH3 + UTP → ADP + Phosphate + CTP + 2 H+  (cytosol)
   Genes: bin14_IDBA_re-assembly_contigs.fa_assembly.RAST.CDS.273 and bin14_IDBA_re-assembly_contigs.fa_assembly.RAST.CDS.273_mRNA
   Rhea 16600, 16598; KEGG R00571; MetaNetX MNXR96944

Genes: bin14_IDBA_re-assembly_contigs.fa_assembly.RAST.CDS.400_mRNA, bin14_IDBA_re-assembly_contigs.fa_assembly.RAST.CDS.2_mRNA, bin14_IDBA_re-assembly_contigs.fa_assembly.RAST.CDS.400, bin14_IDBA_re-assembly_contigs.fa_assembly.RAST.CDS.2, bin14_IDBA_re-assembly_contigs.fa_assembly.RAST.CDS.822, bin14_IDBA_re-assembly_contigs.fa_assembly.RAST.CDS.822_mRNA, bin14_IDBA_re-assembly_contigs.fa_assembly.RAST.CDS.1506, bin14_IDBA_re-assembly_contigs.fa_assembly.RAST.CDS.1506_mRNA, bin14_IDBA_re-assembly_contigs.fa_assembly.RAST.CDS.1255, bin14_IDBA_re-assembly_contigs.fa_assembly.RAST.CDS.1255_mRNA, bin14_IDBA_re-assembly_contigs.fa_assembly.RAST.CDS.1699, bin14_IDBA_re-assembly_contigs.fa_assembly.RAST.CDS.1699_mRNA, bin14_IDBA_re-assembly_contigs.fa_assembly.RAST.CDS.687, bin14_IDBA_re-assembly_contigs.fa_assembly.RAST.CDS.687_mRNA, bin14_IDBA_re-assembly_contigs.fa_assembly.RAST.CDS.186, bin14_IDBA_re-assembly_contigs.fa_assembly.RAST.CDS.186_mRNA, bin14_IDBA_re-assembly_contigs.fa_assembly.RAST.CDS.1239_mRNA, bin14_IDBA_re-assembly_contigs.fa_assembly.RAST.CDS.1239, bin14_IDBA_re-assembly_contigs.fa_assembly.RAST.CDS.295_mRNA, bin14_IDBA_re-assembly_contigs.fa_assembly.RAST.CDS.295, bin14_IDBA_re-assembly_contigs.fa_assembly.RAST.CDS.851_mRNA, bin14_IDBA_re-assembly_contigs.fa_assembly.RAST.CDS.851, bin14_IDBA_re-assembly_contigs.fa_assembly.RAST.CDS.845, bin14_IDBA_re-assembly_contigs.fa_assembly.RAST.CDS.845_mRNA, bin14_IDBA_re-assembly_contigs.fa_assembly.RAST.CDS.488, bin14_IDBA_re-assembly_contigs.fa_assembly.RAST.CDS.488_mRNA, bin14_IDBA_re-assembly_contigs.fa_assembly.RAST.CDS.30, bin14_IDBA_re-assembly_contigs.fa_assembly.RAST.CDS.30_mRNA, bin14_IDBA_re-assembly_contigs.fa_assembly.RAST.CDS.888_mRNA, bin14_IDBA_re-assembly_contigs.fa_assembly.RAST.CDS.888, bin14_IDBA_re-assembly_contigs.fa_assembly.RAST.CDS.273, bin14_IDBA_re-assembly_contigs.fa_assembly.RAST.CDS.273_mRNA, bin14_IDBA_re-assembly_contigs.fa_assembly.RAST.CDS.885, bin14_IDBA_re-assembly_contigs.fa_assembly.RAST.CDS.885_mRNA, bin14_IDBA_re-assembly_contigs.fa_assembly.RAST.CDS.884_mRNA, bin14_IDBA_re-assembly_contigs.fa_assembly.RAST.CDS.884, bin14_IDBA_re-assembly_contigs.fa_assembly.RAST.CDS.1497_mRNA, bin14_IDBA_re-assembly_contigs.fa_assembly.RAST.CDS.1740_mRNA, bin14_IDBA_re-assembly_contigs.fa_assembly.RAST.CDS.931_mRNA, bin14_IDBA_re-assembly_contigs.fa_assembly.RAST.CDS.1740, bin14_IDBA_re-assembly_contigs.fa_assembly.RAST.CDS.1876_mRNA, bin14_IDBA_re-assembly_contigs.fa_assembly.RAST.CDS.1875_mRNA, bin14_IDBA_re-assembly_contigs.fa_assembly.RAST.CDS.1875, bin14_IDBA_re-assembly_contigs.fa_assembly.RAST.CDS.1497, bin14_IDBA_re-assembly_contigs.fa_assembly.RAST.CDS.1843, bin14_IDBA_re-assembly_contigs.fa_assembly.RAST.CDS.227, bin14_IDBA_re-assembly_contigs.fa_assembly.RAST.CDS.227_mRNA, bin14_IDBA_re-assembly_contigs.fa_assembly.RAST.CDS.1843_mRNA, bin14_IDBA_re-assembly_contigs.fa_assembly.RAST.CDS.931, bin14_IDBA_re-assembly_contigs.fa_assembly.RAST.CDS.1876, bin14_IDBA_re-assembly_contigs.fa_assembly.RAST.CDS.353, bin14_IDBA_re-assembly_contigs.fa_assembly.RAST.CDS.353_mRNA, bin14_IDBA_re-assembly_contigs.fa_assembly.RAST.CDS.354, bin14_IDBA_re-assembly_contigs.fa_assembly.RAST.CDS.354_mRNA, bin14_IDBA_re-assembly_contigs.fa_assembly.RAST.CDS.422, bin14_IDBA_re-assembly_contigs.fa_assembly.RAST.CDS.422_mRNA, bin14_IDBA_re-assembly_contigs.fa_assembly.RAST.CDS.8, bin14_IDBA_re-assembly_contigs.fa_assembly.RAST.CDS.1153_mRNA, bin14_IDBA_re-assembly_contigs.fa_assembly.RAST.CDS.1153, bin14_IDBA_re-assembly_contigs.fa_assembly.RAST.CDS.26, bin14_IDBA_re-assembly_contigs.fa_assembly.RAST.CDS.26_mRNA, bin14_IDBA_re-assembly_contigs.fa_assembly.RAST.CDS.1719_mRNA, bin14_IDBA_re-assembly_contigs.fa_assembly.RAST.CDS.1719, bin14_IDBA_re-assembly_contigs.fa_assembly.RAST.CDS.1788_mRNA, bin14_IDBA_re-assembly_contigs.fa_assembly.RAST.CDS.1788, bin14_IDBA_re-assembly_contigs.fa_assembly.RAST.CDS.858_mRNA, bin14_IDBA_re-assembly_contigs.fa_assembly.RAST.CDS.858

Subsystem: Pyrimidine metabolism